A KEGG organism pathway
Organism: Bacillus bombysepticus (Prokaryotes > Bacteria > Bacilli > Bacillus) (part 2 of 3)
Genes are placed on KEGG's reference pathway by orthology. The organism may not use every step.

Reaction sequence 15
2) dTDP-glucose <=> dTDP-4-oxo-6-deoxy-D-glucose. dTDP-glucose <=> dTDP-4-oxo-6-deoxy-D-glucose + H2O (R06513, EC 4.2.1.46). Catalysed by dTDP-glucose 4,6-dehydratase: CY96_05295.
3) dTDP-4-oxo-6-deoxy-D-glucose <=> dTDP-4-dehydro-beta-L-rhamnose (R06514, EC 5.1.3.13). Catalysed by dTDP-4-dehydrorhamnose 3,5-epimerase: CY96_05290.
4) dTDP-4-dehydro-beta-L-rhamnose <=> dTDP-L-rhamnose. dTDP-L-rhamnose + NADP+ <=> dTDP-4-dehydro-beta-L-rhamnose + NADPH + H+ (R02777, EC 1.1.1.133). Catalysed by dTDP-4-dehydrorhamnose reductase: CY96_05300.

Reaction sequence 16
1) Dimethylallyl diphosphate + Isopentenyl diphosphate <=> Geranyl diphosphate. Dimethylallyl diphosphate + Isopentenyl diphosphate <=> Diphosphate + Geranyl diphosphate (R01658, EC 2.5.1.1). Catalysed by geranylgeranyl diphosphate synthase, type II: CY96_20075.
2) Geranyl diphosphate + Isopentenyl diphosphate <=> trans,trans-Farnesyl diphosphate. Geranyl diphosphate + Isopentenyl diphosphate <=> Diphosphate + trans,trans-Farnesyl diphosphate (R02003, EC 2.5.1.10). Catalysed by geranylgeranyl diphosphate synthase, type II: CY96_20075.
3) trans,trans-Farnesyl diphosphate + Isopentenyl diphosphate <=> Geranylgeranyl diphosphate. trans,trans-Farnesyl diphosphate + Isopentenyl diphosphate <=> Diphosphate + Geranylgeranyl diphosphate (R02061, EC 2.5.1.29). Catalysed by geranylgeranyl diphosphate synthase, type II: CY96_20075.

Reaction sequence 17
1) L-Serine <=> O-Acetyl-L-serine. L-Serine + Acetyl-CoA <=> O-Acetyl-L-serine + CoA (R00586, EC 2.3.1.30). Catalysed by serine O-acetyltransferase: CY96_27055.
2) O-Acetyl-L-serine + Hydrogen sulfide <=> L-Cysteine. O-Acetyl-L-serine + Hydrogen sulfide <=> L-Cysteine + Acetate (R00897, EC 2.5.1.47). Catalysed by cysteine synthase: CY96_08300, CY96_26940.

Reaction sequence 18 (genes listed for only part of it)
1) L-Glutamate <=> L-Glutamyl-tRNA(Glu). Reaction R05578. No gene is listed for this step.
2) L-Glutamyl-tRNA(Glu) <=> (S)-4-Amino-5-oxopentanoate. Reaction R04109 (CY96_21510), as in step 1 of reaction sequence 7.
3) (S)-4-Amino-5-oxopentanoate <=> 5-Aminolevulinate. Reaction R02272 (CY96_01715, CY96_21485), as in step 2 of reaction sequence 7.
4) 5-Aminolevulinate <=> Porphobilinogen. Reaction R00036 (CY96_21490), as in step 3 of reaction sequence 7.
5) Porphobilinogen <=> Hydroxymethylbilane. Reaction R00084 (CY96_21500), as in step 4 of reaction sequence 7.
6) Hydroxymethylbilane <=> Uroporphyrinogen III. Reaction R03165 (CY96_21495, CY96_09800), as in step 5 of reaction sequence 7.
7) Uroporphyrinogen III <=> Coproporphyrinogen III. Uroporphyrinogen III <=> Coproporphyrinogen III + 4 CO2 (R03197, EC 4.1.1.37). Catalysed by uroporphyrinogen decarboxylase: CY96_04635.
8) Coproporphyrinogen III <=> Protoporphyrinogen IX. Coproporphyrinogen III + 2 S-Adenosyl-L-methionine <=> Protoporphyrinogen IX + 2 CO2 + 2 L-Methionine + 2 5'-Deoxyadenosine (R06895, EC 1.3.98.3). Catalysed by oxygen-independent coproporphyrinogen III oxidase: CY96_03635, CY96_20765.
9) Protoporphyrinogen IX <=> Protoporphyrin. Protoporphyrinogen IX + 3 Oxygen <=> Protoporphyrin + 3 Hydrogen peroxide (R03222, EC 1.3.3.4). Catalysed by protoporphyrinogen/coproporphyrinogen III oxidase: CY96_04645, CY96_10850.
10) Protoporphyrin <=> Heme. Protoporphyrin + Fe2+ <=> Heme + 2 H+ (R00310, EC 4.98.1.1). Catalysed by protoporphyrin/coproporphyrin ferrochelatase: CY96_04640, CY96_04985.

Reaction sequence 19 (genes listed for only part of it)
1) Ammonia <=> L-Glutamine. ATP + L-Glutamate + Ammonia <=> ADP + Orthophosphate + L-Glutamine (R00253, EC 6.3.1.2). Catalysed by glutamine synthetase: CY96_17530.
2) L-Glutamine <=> Carbamoyl phosphate. 2 ATP + L-Glutamine + HCO3- + H2O <=> 2 ADP + Orthophosphate + L-Glutamate + Carbamoyl phosphate (R00575, EC 6.3.5.5). Catalysed by carbamoyl-phosphate synthase large subunit: CY96_18505; carbamoyl-phosphate synthase small subunit: CY96_18510.
3) Carbamoyl phosphate <=> L-Citrulline. Carbamoyl phosphate + L-Ornithine <=> Orthophosphate + L-Citrulline (R01398, EC 2.1.3.3). Catalysed by ornithine carbamoyltransferase: CY96_01200, CY96_19730, CY96_29585.
4) L-Citrulline <=> N-(L-Arginino)succinate. ATP + L-Citrulline + L-Aspartate <=> AMP + Diphosphate + N-(L-Arginino)succinate (R01954, EC 6.3.4.5). Catalysed by argininosuccinate synthase: CY96_22290.
5) N-(L-Arginino)succinate <=> L-Arginine. N-(L-Arginino)succinate <=> Fumarate + L-Arginine (R01086, EC 4.3.2.1). Catalysed by argininosuccinate lyase: CY96_16740, CY96_22285.
6) L-Arginine <=> CO2 + Ammonia. Reaction R13308. No gene is listed for this step.

Reaction sequence 20 (genes listed for only part of it)
1) D-Glucose 1-phosphate <=> ADP-glucose. ATP + D-Glucose 1-phosphate <=> Diphosphate + ADP-glucose (R00948, EC 2.7.7.27). Catalysed by glucose-1-phosphate adenylyltransferase: CY96_23500, glgC (CY96_23505).
2) ADP-glucose <=> Amylose. ADP-glucose + Amylose <=> ADP + Amylose (R02421, EC 2.4.1.21). Catalysed by starch synthase: CY96_23495.
3) Amylose <=> Starch (R02110, EC 2.4.1.18). Catalysed by 1,4-alpha-glucan branching enzyme: CY96_23510.
4) Starch <=> Maltodextrin. Reaction R11261. No gene is listed for this step.
5) Maltodextrin <=> 1-alpha-D-[(1->4)-alpha-D-Glucosyl](n-1)-alpha-D-glucopyranoside. Reaction R01824. No gene is listed for this step.
6) 1-alpha-D-[(1->4)-alpha-D-Glucosyl](n-1)-alpha-D-glucopyranoside <=> alpha,alpha-Trehalose. Reaction R11256. No gene is listed for this step.

Further reactions
- 3-Oxo-OPC8-CoA <=> OPC6-CoA. OPC6-CoA + Acetyl-CoA <=> CoA + 3-Oxo-OPC8-CoA (R07891, EC 2.3.1.16). Catalysed by acetyl-CoA acyltransferase: CY96_24195.
- 3-Oxo-OPC6-CoA <=> OPC4-CoA. OPC4-CoA + Acetyl-CoA <=> CoA + 3-Oxo-OPC6-CoA (R07895, EC 2.3.1.16). Catalysed by acetyl-CoA acyltransferase: CY96_24195.
- 3-Oxo-OPC4-CoA <=> (+)-7-Isojasmonic acid CoA. (+)-7-Isojasmonic acid CoA + Acetyl-CoA <=> CoA + 3-Oxo-OPC4-CoA (R07899, EC 2.3.1.16). Catalysed by acetyl-CoA acyltransferase: CY96_24195.
- Acetyl-CoA <=> Acetoacetyl-CoA. 2 Acetyl-CoA <=> CoA + Acetoacetyl-CoA (R00238, EC 2.3.1.16, 2.3.1.9). Catalysed by acetyl-CoA C-acetyltransferase: CY96_17120, CY96_19205, CY96_25850; acetyl-CoA acyltransferase: CY96_24195.
- 2-Phosphoglycolate <=> Glycolate. 2-Phosphoglycolate + H2O <=> Glycolate + Orthophosphate (R01334, EC 3.1.3.18). Catalysed by phosphoglycolate phosphatase: CY96_00945, CY96_10000, CY96_10065, CY96_13120.
- Glycolate + Oxygen <=> Glyoxylate + Hydrogen peroxide (R00475, EC 1.1.3.15). Catalysed by glycolate dehydrogenase FAD-linked subunit: CY96_05655; glycolate dehydrogenase iron-sulfur subunit: CY96_05650.
- Hydrogen peroxide <=> Oxygen. 2 Hydrogen peroxide <=> Oxygen + 2 H2O (R00009, EC 1.11.1.6). Catalysed by catalase: CY96_03505, CY96_04990, CY96_13890.
- Glycine <=> L-Serine. 5,10-Methylenetetrahydrofolate + Glycine + H2O <=> Tetrahydrofolate + L-Serine (R00945, EC 2.1.2.1). Catalysed by glycine hydroxymethyltransferase: CY96_25690.
- Hydroxypyruvate <=> D-Glycerate. D-Glycerate + NAD+ <=> Hydroxypyruvate + NADH + H+ (R01388, EC 1.1.1.81). Catalysed by glyoxylate/hydroxypyruvate/2-ketogluconate reductase: CY96_23690.
- Hydroxypyruvate <=> D-Glycerate. D-Glycerate + NADP+ <=> Hydroxypyruvate + NADPH + H+ (R01392, EC 1.1.1.79, 1.1.1.81). Catalysed by glyoxylate/hydroxypyruvate/2-ketogluconate reductase: CY96_23690.
- Glycine <=> Ammonia. Glycine + Tetrahydrofolate + NAD+ <=> 5,10-Methylenetetrahydrofolate + Ammonia + CO2 + NADH + H+ (R01221, EC 1.4.1.27). Catalysed by glycine cleavage system P protein (glycine dehydrogenase) subunit 1: CY96_20310; glycine cleavage system P protein (glycine dehydrogenase) subunit 2: CY96_20305; dihydrolipoyl dehydrogenase: acoL (CY96_12630), CY96_18930, CY96_19905; glycine cleavage system T protein (aminomethyltransferase): CY96_20315; glycine cleavage system H protein: CY96_24135.
- alpha-D-Sedoheptulopyranose 7-phosphate <=> 2-epi-5-epi-Valiolone. alpha-D-Sedoheptulopyranose 7-phosphate <=> 2-epi-5-epi-Valiolone + Orthophosphate (R10937, EC 4.2.3.152). Catalysed by 2-epi-5-epi-valiolone synthase: CY96_27945.
- 2-Methoxy-6-all-trans-polyprenyl-1,4-benzoquinol <=> 5-Methoxy-2-methyl-3-(all-trans-polyprenyl)benzene-1,4-diol. S-Adenosyl-L-methionine + 2-Methoxy-6-all-trans-polyprenyl-1,4-benzoquinol <=> S-Adenosyl-L-homocysteine + 5-Methoxy-2-methyl-3-(all-trans-polyprenyl)benzene-1,4-diol (R09737, EC 2.1.1.201). Catalysed by demethylmenaquinone methyltransferase / 2-methoxy-6-polyprenyl-1,4-benzoquinol methylase: CY96_06735.
- D-Fructose 6-phosphate <=> D-Mannose 6-phosphate. D-Mannose 6-phosphate <=> D-Fructose 6-phosphate (R00772, EC 5.3.1.8). Catalysed by mannose-6-phosphate isomerase: CY96_25375, CY96_25405.
- D-Mannose 6-phosphate <=> D-Mannose 1-phosphate (R01818, EC 5.4.2.8). Catalysed by mannose-1-phosphate guanylyltransferase / phosphomannomutase: CY96_20515.
- D-Mannose 1-phosphate <=> GDP-mannose. GTP + D-Mannose 1-phosphate <=> Diphosphate + GDP-mannose (R00885, EC 2.7.7.13). Catalysed by mannose-1-phosphate guanylyltransferase: CY96_25410; mannose-1-phosphate guanylyltransferase / phosphomannomutase: CY96_20515.
- Anthraniloyl-CoA <=> 2-Methylquinolin-4-ol. Anthraniloyl-CoA + 2 Malonyl-CoA <=> 2-Methylquinolin-4-ol + 3 CO2 + 3 CoA (R12049, EC 2.3.1.-). Catalysed by acyl carrier protein: CY96_18325.
- Indoleglycerol phosphate <=> Indole. Indoleglycerol phosphate <=> Indole + D-Glyceraldehyde 3-phosphate (R02340, EC 4.2.1.20). Catalysed by tryptophan synthase alpha chain: CY96_05415; tryptophan synthase beta chain: CY96_05410.
- L-Methionine <=> S-Adenosyl-L-methionine. Orthophosphate + Diphosphate + S-Adenosyl-L-methionine <=> ATP + L-Methionine + H2O (R00177, EC 2.5.1.6). Catalysed by S-adenosylmethionine synthetase: CY96_22995.
- L-4-Hydroxyphenylglycine + L-Arginine + L-Serine <=> Nocardicin G. 5 ATP + 3 L-4-Hydroxyphenylglycine + L-Arginine + L-Serine + H2O <=> 5 AMP + 5 Diphosphate + Nocardicin G + L-4-Hydroxyphenylglycyl-L-arginine (R10880). Catalysed by MbtH protein: CY96_10660.
- L-Serine <=> O-Phospho-L-serine. ATP + L-Serine <=> ADP + O-Phospho-L-serine (R12344, EC 2.7.1.225). Catalysed by L-serine kinase (ATP) / ParB family transcriptional regulator, heme-responsive regulator: CY96_29570.
- O-Phospho-L-serine <=> N-[(2S)-2-Amino-2-carboxyethyl]-L-glutamate. O-Phospho-L-serine + L-Glutamate <=> N-[(2S)-2-Amino-2-carboxyethyl]-L-glutamate + Orthophosphate (R11705, EC 2.5.1.140). Catalysed by N-(2-amino-2-carboxyethyl)-L-glutamate synthase: CY96_29580.
- Chorismate <=> Prephenate (R01715, EC 5.4.99.5). Catalysed by 3-deoxy-7-phosphoheptulonate synthase / chorismate mutase: CY96_13565, CY96_22555.
- Prephenate <=> Phenylpyruvate. Prephenate <=> Phenylpyruvate + H2O + CO2 (R01373, EC 4.2.1.51). Catalysed by prephenate dehydratase: CY96_21355.
- Phenylpyruvate <=> L-Phenylalanine. L-Phenylalanine + 2-Oxoglutarate <=> Phenylpyruvate + L-Glutamate (R00694, EC 2.6.1.1, 2.6.1.9). Catalysed by aspartate aminotransferase: CY96_06895; histidinol-phosphate aminotransferase: CY96_06760, CY96_13555.
- Fe-coproporphyrin III <=> Heme. Fe-coproporphyrin III + 2 Hydrogen peroxide <=> Heme + 2 CO2 + 4 H2O (R11522, EC 1.3.98.5). Catalysed by hydrogen peroxide-dependent heme synthase: CY96_26065.
- L-Arogenate <=> L-Phenylalanine. L-Arogenate <=> L-Phenylalanine + H2O + CO2 (R00691, EC 4.2.1.51). Catalysed by prephenate dehydratase: CY96_21355.
- trans,trans-Farnesyl diphosphate <=> di-trans,poly-cis-Undecaprenyl diphosphate. trans,trans-Farnesyl diphosphate + 8 Isopentenyl diphosphate <=> di-trans,poly-cis-Undecaprenyl diphosphate + 8 Diphosphate (R06447, EC 2.5.1.31). Catalysed by undecaprenyl diphosphate synthase: CY96_18190.
- trans,trans-Farnesyl diphosphate <=> all-trans-Heptaprenyl diphosphate. trans,trans-Farnesyl diphosphate + 4 Isopentenyl diphosphate <=> all-trans-Heptaprenyl diphosphate + 4 Diphosphate (R09247, EC 2.5.1.30). Catalysed by heptaprenyl diphosphate synthase component 1: CY96_06730; heptaprenyl diphosphate synthase component 2: CY96_06740.
- Acyl-carrier protein + Malonyl-CoA <=> Malonyl-[acyl-carrier protein]. Malonyl-CoA + Acyl-carrier protein <=> CoA + Malonyl-[acyl-carrier protein] (R01626, EC 2.3.1.39). Catalysed by [acyl-carrier-protein] S-malonyltransferase: CY96_18335, CY96_29655.
- Acetyl-CoA <=> Malonyl-CoA. ATP + Acetyl-CoA + HCO3- <=> ADP + Orthophosphate + Malonyl-CoA (R00742, EC 6.4.1.2). Catalysed by acetyl-CoA carboxylase, biotin carboxylase subunit: CY96_11485, CY96_20105; acetyl-CoA carboxylase carboxyl transferase subunit alpha: CY96_22155; acetyl-CoA carboxylase carboxyl transferase subunit beta: CY96_22160; acetyl-CoA carboxylase biotin carboxyl carrier protein: CY96_11490, CY96_20110.
- Acetaldehyde <=> Acetate. Acetaldehyde + NAD+ + H2O <=> Acetate + NADH + H+ (R00710, EC 1.2.1.3). Catalysed by aldehyde dehydrogenase (NAD+): CY96_05595, CY96_12925, CY96_16765.
- Acetate <=> Acetyl-CoA. ATP + Acetate + CoA <=> AMP + Diphosphate + Acetyl-CoA (R00235, EC 6.2.1.1). Catalysed by acetyl-CoA synthetase: CY96_11510, CY96_22370, CY96_22485.
- Propanoyl-CoA + Acetyl-CoA <=> 2-Methylacetoacetyl-CoA. Propanoyl-CoA + Acetyl-CoA <=> CoA + 2-Methylacetoacetyl-CoA (R00927, EC 2.3.1.16). Catalysed by acetyl-CoA acyltransferase: CY96_24195.
- Malonyl-CoA <=> Dodecanoyl-[acyl-carrier protein]. Malonyl-CoA + Acetyl-CoA <=> Dodecanoyl-[acyl-carrier protein] (R11671). Catalysed by 3-oxoacyl-[acyl-carrier protein] reductase: CY96_00065, CY96_15680, CY96_16770, CY96_18010, CY96_18330, fabG (CY96_22265), CY96_28740; enoyl-[acyl-carrier protein] reductase I: CY96_05305; [acyl-carrier-protein] S-malonyltransferase: CY96_18335, CY96_29655.
- L-Aspartate <=> Oxaloacetate. L-Aspartate + 2-Oxoglutarate <=> Oxaloacetate + L-Glutamate (R00355, EC 2.6.1.1). Catalysed by aspartate aminotransferase: CY96_06895.
- Oxaloacetate <=> Phosphoenolpyruvate. ATP + Oxaloacetate <=> ADP + Phosphoenolpyruvate + CO2 (R00341, EC 4.1.1.49). Catalysed by phosphoenolpyruvate carboxykinase (ATP): CY96_23000.
- sn-Glycerol 1-phosphate <=> Heptaprenylglyceryl phosphate. sn-Glycerol 1-phosphate + all-trans-Heptaprenyl diphosphate <=> Heptaprenylglyceryl phosphate + Diphosphate (R12699, EC 2.5.1.-). Catalysed by heptaprenylglyceryl phosphate synthase: CY96_00855.
- Heptaprenylglycerol <=> Diacetylheptaprenylglycerol. Heptaprenylglycerol + 2 Acetyl-CoA <=> Diacetylheptaprenylglycerol + 2 CoA (R12701, EC 2.3.1.-). Catalysed by heptaprenylglycerol acetyltransferase: CY96_24830.
- Pyruvate <=> Phosphoenolpyruvate. ATP + Pyruvate <=> ADP + Phosphoenolpyruvate (R00200, EC 2.7.1.40). Catalysed by pyruvate kinase: CY96_15660, CY96_22145.
- Pyruvate <=> Acetyl-CoA. Pyruvate + CoA + NAD+ <=> Acetyl-CoA + CO2 + NADH + H+ (R00209, EC 1.2.1.104). Catalysed by pyruvate dehydrogenase E1 component subunit alpha: CY96_18945; pyruvate dehydrogenase E1 component subunit beta: CY96_18940; dihydrolipoyl dehydrogenase: acoL, CY96_18930, CY96_19905; pyruvate dehydrogenase E2 component (dihydrolipoyllysine-residue acetyltransferase): CY96_12635, CY96_18935.
- Pyruvate <=> Acetyl-CoA. 2 Reduced ferredoxin + Acetyl-CoA + CO2 + 2 H+ <=> 2 Oxidized ferredoxin + Pyruvate + CoA (R01196, EC 1.2.7.11). Catalysed by 2-oxoglutarate/2-oxoacid ferredoxin oxidoreductase subunit alpha: CY96_17955; 2-oxoglutarate/2-oxoacid ferredoxin oxidoreductase subunit beta: CY96_17950.
- Dopamine <=> 3,4-Dihydroxyphenylacetaldehyde. Dopamine + H2O + Oxygen <=> 3,4-Dihydroxyphenylacetaldehyde + Ammonia + Hydrogen peroxide (R04300, EC 1.4.3.4). Catalysed by monoamine oxidase: CY96_08710, CY96_09165.
- L-Tyrosine <=> 3-(4-Hydroxyphenyl)pyruvate. L-Tyrosine + H2O + Oxygen <=> 3-(4-Hydroxyphenyl)pyruvate + Ammonia + Hydrogen peroxide (R00729, EC 1.4.3.2). Catalysed by L-amino-acid oxidase: CY96_08710, CY96_09165.
- L-Tyrosine <=> 3-(4-Hydroxyphenyl)pyruvate. L-Tyrosine + 2-Oxoglutarate <=> 3-(4-Hydroxyphenyl)pyruvate + L-Glutamate (R00734, EC 2.6.1.1, 2.6.1.9). Catalysed by aspartate aminotransferase: CY96_06895; histidinol-phosphate aminotransferase: CY96_06760, CY96_13555.
- Dimethylallyl diphosphate <=> tRNA containing 6-isopentenyladenosine. Dimethylallyl diphosphate + tRNA adenine <=> Diphosphate + tRNA containing 6-isopentenyladenosine (R01122, EC 2.5.1.75). Catalysed by tRNA dimethylallyltransferase: CY96_17585.
- Dimethylallyl diphosphate <=> 1-Hydroxy-2-methyl-2-butenyl 4-diphosphate. Dimethylallyl diphosphate + 2 Oxidized ferredoxin + H2O <=> 1-Hydroxy-2-methyl-2-butenyl 4-diphosphate + 2 Reduced ferredoxin + 2 H+ (R08210, EC 1.17.7.4). Catalysed by 4-hydroxy-3-methylbut-2-en-1-yl diphosphate reductase: CY96_20620.
- Menaquinone <=> Menaquinol. Menaquinone + H+ + NADH <=> Menaquinol + NAD+ (R02964, EC 1.6.5.2). Catalysed by NAD(P)H dehydrogenase (quinone): CY96_23985.
- Isochorismate <=> (2S,3S)-2,3-Dihydro-2,3-dihydroxybenzoate. Isochorismate + H2O <=> (2S,3S)-2,3-Dihydro-2,3-dihydroxybenzoate + Pyruvate (R03037, EC 3.3.2.1). Catalysed by bifunctional isochorismate lyase / aryl carrier protein: CY96_10650.
- (2S,3S)-2,3-Dihydro-2,3-dihydroxybenzoate <=> 2,3-Dihydroxybenzoate. (2S,3S)-2,3-Dihydro-2,3-dihydroxybenzoate + NAD+ <=> 2,3-Dihydroxybenzoate + NADH + H+ (R01505, EC 1.3.1.28). Catalysed by 2,3-dihydro-2,3-dihydroxybenzoate dehydrogenase: CY96_10635.
- 2,3-Dihydroxybenzoate <=> Enterochelin. 6 ATP + 3 2,3-Dihydroxybenzoate + 3 L-Serine <=> Enterochelin + 6 AMP + 6 Diphosphate (R07644, EC 6.3.2.14). Catalysed by bifunctional isochorismate lyase / aryl carrier protein: CY96_10650; 2,3-dihydroxybenzoate---[aryl-carrier protein] ligase: entE (CY96_10645).
- Phylloquinol <=> Phylloquinone. Phylloquinone + NADH + H+ <=> Phylloquinol + NAD+ (R03816, EC 1.6.5.2). Catalysed by NAD(P)H dehydrogenase (quinone): CY96_23985.
- (S)-2-Acetolactate <=> (R)-Acetoin. (S)-2-Acetolactate <=> (R)-Acetoin + CO2 (R02948, EC 4.1.1.5). Catalysed by acetolactate decarboxylase: CY96_03610.
- L-Valine <=> 3-Methyl-2-oxobutanoic acid. L-Valine + H2O + NAD+ <=> 3-Methyl-2-oxobutanoic acid + Ammonia + NADH + H+ (R01434, EC 1.4.1.9). Catalysed by leucine dehydrogenase: CY96_19915.
- L-Isoleucine <=> (S)-3-Methyl-2-oxopentanoic acid. L-Isoleucine + NAD+ + H2O <=> (S)-3-Methyl-2-oxopentanoic acid + Ammonia + NADH + H+ (R02196, EC 1.4.1.9). Catalysed by leucine dehydrogenase: CY96_19915.
- 2-Oxoglutarate <=> Succinyl-CoA. 2 Reduced ferredoxin + Succinyl-CoA + CO2 + 2 H+ <=> 2 Oxidized ferredoxin + 2-Oxoglutarate + CoA (R01197, EC 1.2.7.11, 1.2.7.3). Catalysed by 2-oxoglutarate/2-oxoacid ferredoxin oxidoreductase subunit alpha: CY96_17955; 2-oxoglutarate/2-oxoacid ferredoxin oxidoreductase subunit beta: CY96_17950.
- 2-Oxoglutarate <=> Succinyl-CoA. 2-Oxoglutarate + CoA + NAD+ <=> Succinyl-CoA + CO2 + NADH + H+ (R08549, EC 1.2.1.105). Catalysed by 2-oxoglutarate dehydrogenase E1 component: CY96_05485; dihydrolipoyl dehydrogenase: acoL, CY96_18930, CY96_19905; 2-oxoglutarate dehydrogenase E2 component (dihydrolipoamide succinyltransferase): CY96_05480.
- L-Glutamate <=> 2-Oxoglutarate. 2 L-Glutamate + NADP+ <=> L-Glutamine + 2-Oxoglutarate + NADPH + H+ (R00114, EC 1.4.1.13). Catalysed by glutamate synthase (NADPH) large chain: CY96_01710.
- L-Glutamate <=> L-Glutamyl 5-phosphate. ATP + L-Glutamate <=> ADP + L-Glutamyl 5-phosphate (R00239, EC 2.7.2.11). Catalysed by glutamate 5-kinase: CY96_13720.
- L-Glutamate <=> N-Acetyl-L-glutamate. Acetyl-CoA + L-Glutamate <=> CoA + N-Acetyl-L-glutamate (R00259, EC 2.3.1.1). Catalysed by amino-acid N-acetyltransferase: CY96_03375; glutamate N-acetyltransferase / amino-acid N-acetyltransferase: CY96_19745.
- N-Acetyl-L-glutamate <=> N-Acetyl-L-glutamate 5-phosphate. ATP + N-Acetyl-L-glutamate <=> ADP + N-Acetyl-L-glutamate 5-phosphate (R02649, EC 2.7.2.8). Catalysed by acetylglutamate kinase: CY96_19740.
- Links L-2,4-Diaminobutanoate and 1,3-Diaminopropane. L-2,4-Diaminobutanoate <=> 1,3-Diaminopropane + CO2 (R07650, EC 4.1.1.86). Catalysed by L-2,4-diaminobutyrate decarboxylase: CY96_29745.
- Uroporphyrinogen I <=> Coproporphyrinogen I. Uroporphyrinogen I <=> Coproporphyrinogen I + 4 CO2 (R04972, EC 4.1.1.37). Catalysed by uroporphyrinogen decarboxylase: CY96_04635.
- Coproporphyrinogen III <=> Coproporphyrin III. Coproporphyrinogen III + 3 Oxygen <=> Coproporphyrin III + 3 Hydrogen peroxide (R04178, EC 1.3.3.15). Catalysed by protoporphyrinogen/coproporphyrinogen III oxidase: CY96_04645, CY96_10850.
- Heme <=> Heme O. Heme + H2O + trans,trans-Farnesyl diphosphate <=> Heme O + Diphosphate (R07411, EC 2.5.1.141). Catalysed by heme o synthase: CY96_18805.
- Heme O <=> Heme A. Heme O + H2O + 2 Acceptor <=> Heme A + 2 Reduced acceptor (R07412, EC 1.17.99.9). Catalysed by heme a synthase: CY96_18810.
- Heme <=> 5-Oxo-delta-bilirubin. Heme + 5 Reduced acceptor + 4 Oxygen <=> 5-Oxo-delta-bilirubin + Fe2+ + Formaldehyde + 5 Acceptor + 4 H2O (R10468, EC 1.14.99.48). Catalysed by heme oxygenase (staphylobilin-producing): CY96_13690, CY96_21850.
- 3-Phospho-D-glycerate <=> 3-Phospho-D-glyceroyl phosphate. ATP + 3-Phospho-D-glycerate <=> ADP + 3-Phospho-D-glyceroyl phosphate (R01512, EC 2.7.2.3). Catalysed by phosphoglycerate kinase: pgk (CY96_24685).
- 3-Phospho-D-glycerate <=> 3-Phosphonooxypyruvate. 3-Phospho-D-glycerate + NAD+ <=> 3-Phosphonooxypyruvate + NADH + H+ (R01513, EC 1.1.1.95). Catalysed by D-3-phosphoglycerate dehydrogenase / 2-oxoglutarate reductase: CY96_15035.
- L-Serine <=> Pyruvate. L-Serine <=> Pyruvate + Ammonia (R00220, EC 4.3.1.17, 4.3.1.19). Catalysed by L-serine dehydratase: CY96_11350, CY96_11355, CY96_19775, CY96_19780; threonine dehydratase: CY96_08400, CY96_11070.
- O-Phospho-L-serine <=> 3-Phosphonooxypyruvate. O-Phospho-L-serine + 2-Oxoglutarate <=> 3-Phosphonooxypyruvate + L-Glutamate (R04173, EC 2.6.1.52). Catalysed by phosphoserine aminotransferase: CY96_15040.
- L-Cystathionine <=> L-Cysteine. L-Cystathionine + H2O <=> L-Cysteine + Ammonia + 2-Oxobutanoate (R01001, EC 4.4.1.1). Catalysed by cystathionine gamma-lyase / homocysteine desulfhydrase: CY96_21035.
- L-Cystathionine <=> L-Homocysteine. L-Cystathionine + H2O <=> L-Homocysteine + Ammonia + Pyruvate (R01286, EC 4.4.1.13). Catalysed by cysteine-S-conjugate beta-lyase: CY96_20465; cysteine-S-conjugate beta-lyase: CY96_23705.
- L-Homocysteine <=> L-Methionine. 5-Methyltetrahydrofolate + L-Homocysteine <=> Tetrahydrofolate + L-Methionine (R00946, EC 2.1.1.13). Catalysed by 5-methyltetrahydrofolate--homocysteine methyltransferase: CY96_20445; methionine synthase / methylenetetrahydrofolate reductase (NADH): CY96_20450.
- 2-(2'-Methylthio)ethylmalic acid <=> 3-(2'-Methylthio)ethylmalic acid (R08620, EC 4.2.1.170). Catalysed by 3-isopropylmalate/(R)-2-methylmalate dehydratase large subunit: CY96_06180.
- 2-Oxo-5-methylthiopentanoic acid <=> Homomethionine. 2-Oxo-5-methylthiopentanoic acid + L-Amino acid <=> Homomethionine + 2-Oxo acid (R08622, EC 2.6.1.-). Catalysed by branched-chain amino acid aminotransferase: CY96_06150, CY96_08375.
- L-Homocysteine <=> L-Methionine. 5-Methyltetrahydropteroyltri-L-glutamate + L-Homocysteine <=> Tetrahydropteroyltri-L-glutamate + L-Methionine (R04405, EC 2.1.1.14). Catalysed by 5-methyltetrahydropteroyltriglutamate--homocysteine methyltransferase: CY96_19100.
- D-Glycerate <=> 2-Phospho-D-glycerate. D-Glycerate + ATP <=> 2-Phospho-D-glycerate + ADP (R08572, EC 2.7.1.165). Catalysed by glycerate 2-kinase: CY96_00010.
- 2-Phospho-D-glycerate <=> Phosphoenolpyruvate. 2-Phospho-D-glycerate <=> Phosphoenolpyruvate + H2O (R00658, EC 4.2.1.11). Catalysed by enolase 1/2/3: eno (CY96_24670).
- 2-Phospho-D-glycerate <=> 3-Phospho-D-glycerate (R01518, EC 5.4.2.11, 5.4.2.12). Catalysed by 2,3-bisphosphoglycerate-dependent phosphoglycerate mutase: CY96_07620, CY96_09395, gpmA (CY96_11175), CY96_17825, CY96_24045; 2,3-bisphosphoglycerate-independent phosphoglycerate mutase: CY96_24675.
- Ammonia <=> Carbamoyl phosphate. ATP + Ammonia + HCO3- <=> ADP + Carbamoyl phosphate + H2O (R00150, EC 2.7.2.2). Catalysed by carbamate kinase: CY96_01210.
- Ammonia <=> L-Glutamine. L-Glutamine + H2O <=> L-Glutamate + Ammonia (R00256, EC 3.5.1.2, 6.3.5.5). Catalysed by glutaminase: CY96_01560, CY96_14530; carbamoyl-phosphate synthase large subunit: CY96_18505; carbamoyl-phosphate synthase small subunit: CY96_18510; phosphoribosylformylglycinamidine synthase subunit PurQ / glutaminase: CY96_00805.
- L-Proline <=> (S)-1-Pyrroline-5-carboxylate. L-Proline + NAD+ <=> (S)-1-Pyrroline-5-carboxylate + NADH + H+ (R01248, EC 1.5.1.2). Catalysed by pyrroline-5-carboxylate reductase: CY96_00180, CY96_13725, CY96_14495, CY96_19770.
- L-Proline <=> (S)-1-Pyrroline-5-carboxylate. L-Proline + NADP+ <=> (S)-1-Pyrroline-5-carboxylate + NADPH + H+ (R01251, EC 1.5.1.2). Catalysed by pyrroline-5-carboxylate reductase: CY96_00180, CY96_13725, CY96_14495, CY96_19770.
- L-Proline <=> (S)-1-Pyrroline-5-carboxylate. L-Proline + Quinone <=> (S)-1-Pyrroline-5-carboxylate + Hydroquinone (R01253, EC 1.5.5.2). Catalysed by proline dehydrogenase: CY96_24215, CY96_28825, CY96_29220.
- ATP + Glycerol <=> ADP + sn-Glycerol 3-phosphate (R00847, EC 2.7.1.30). Catalysed by glycerol kinase: glpK (CY96_04470).
- Links D-Glyceraldehyde and D-Glycerate. D-Glyceraldehyde + NAD+ + H2O <=> D-Glycerate + NADH + H+ (R01752, EC 1.2.1.3). Catalysed by aldehyde dehydrogenase (NAD+): CY96_05595, CY96_12925, CY96_16765.
- Links Triacylglycerol and 1,2-Diacyl-sn-glycerol. Triacylglycerol + H2O <=> 1,2-Diacyl-sn-glycerol + Fatty acid (R02250, EC 3.1.1.3). Catalysed by triacylglycerol lipase: CY96_11795, CY96_23480.
- CDP-diacylglycerol <=> Phosphatidylserine. CDP-diacylglycerol + L-Serine <=> CMP + Phosphatidylserine (R01800, EC 2.7.8.8). Catalysed by CDP-diacylglycerol---serine O-phosphatidyltransferase: CY96_04160, CY96_06250, CY96_16510.
- Phosphatidylserine <=> Phosphatidylethanolamine. Phosphatidylserine <=> Phosphatidylethanolamine + CO2 (R02055, EC 4.1.1.65). Catalysed by phosphatidylserine decarboxylase: CY96_20870.

Name of this pathway: Biosynthesis of secondary metabolites - Bacillus bombysepticus
KEGG pathway bby01110
